One subsystem of SRR9206330.asm1 (Gibbons-Lab/2021_microbiome_course_data), a genome-scale metabolic model of an organism or community that the file does not name: 6 reactions and 5 genes.
The model file names no subsystems; reactions are grouped by the subsystem or pathway that their identifiers have in BiGG, VMH, KEGG or MetaCyc, so a group may be only a fragment of its pathway.

1. Deamino-NAD+ nucleotidohydrolase, EC 3.6.1.22, 3.6.1.9
   Deamino-NAD+ + H2O → AMP + 2 H+ + Nicotinate D-ribonucleotide  (cytosol)
   Genes: k141_127_29 or k141_12_71

2. 5'-nucleotidase, EC 3.1.3.-, 3.1.3.5
   H2O + Nicotinate D-ribonucleotide → Nicotinate D-ribonucleoside + Phosphate  (cytosol)
   Genes: k141_200_65

3. Nicotinate-mononucleotide adenylyltransferase, EC 6.3.5.1
   ATP + Deamino-NAD+ + L-Glutamine + H2O → AMP + L-Glutamate + H+ + NAD+ + Diphosphate  (cytosol)
   Genes: k141_239_113

4. Nicotinamide ribonucleotide phosphohydrolase, EC 3.1.3.-, 3.1.3.5
   H2O + NMN → Phosphate + N Ribosylnicotinamide  (cytosol)
   Genes: k141_200_65

5. Purine nucleoside phosphorylase, EC 2.4.2.1
   Phosphate + N Ribosylnicotinamide ⇌ H+ + Nicotinamide + Alpha-D-Ribose 1-phosphate  (cytosol)
   Genes: k141_84_30

6. Nucleotide phosphatase, EC 2.4.2.1
   H+ + Nicotinate + Alpha-D-Ribose 1-phosphate → Nicotinate D-ribonucleoside + Phosphate  (cytosol)
   Genes: k141_84_30

Subsystem: NAD Metabolism